A KEGG organism pathway
Organism: Streptococcus salivarius JIM8777 (Prokaryotes > Bacteria > Bacilli > Streptococcus)
The steps and any description are KEGG's general ones. This genome's genes are matched to them by orthology.
Only part of this genome's gene assignments is listed here.

## Reaction sequence 1
1. Pyruvate => (S)-2-Acetolactate. (S)-2-Acetolactate + CO2 <=> 2 Pyruvate (R00226, EC 2.2.1.6). Catalysed by acetolactate synthase I/II/III large subunit: alsS (SALIVA_1169), ilvB (SALIVA_1941); acetolactate synthase I/III small subunit: ilvH (SALIVA_1940).
2. (S)-2-Acetolactate <=> 3-Hydroxy-3-methyl-2-oxobutanoic acid (R05071, EC 1.1.1.86). Catalysed by ketol-acid reductoisomerase: ilvC (SALIVA_1939).
3. 3-Hydroxy-3-methyl-2-oxobutanoic acid => (R)-2,3-Dihydroxy-3-methylbutanoate. (R)-2,3-Dihydroxy-3-methylbutanoate + NADP+ <=> 3-Hydroxy-3-methyl-2-oxobutanoic acid + NADPH + H+ (R04440, EC 1.1.1.86). Catalysed by ketol-acid reductoisomerase: ilvC.
Alternative to steps 2-3: (S)-2-Acetolactate => (R)-2,3-Dihydroxy-3-methylbutanoate. (R)-2,3-Dihydroxy-3-methylbutanoate + NADP+ <=> (S)-2-Acetolactate + NADPH + H+ (R04439, EC 1.1.1.86). Catalysed by ketol-acid reductoisomerase: ilvC.
4. (R)-2,3-Dihydroxy-3-methylbutanoate => 3-Methyl-2-oxobutanoic acid. (R)-2,3-Dihydroxy-3-methylbutanoate <=> 3-Methyl-2-oxobutanoic acid + H2O (R04441, EC 4.2.1.9). Catalysed by dihydroxy-acid dehydratase: ilvD (SALIVA_1668), SALIVA_1942.
5. 3-Methyl-2-oxobutanoic acid <=> L-Valine. L-Valine + 2-Oxoglutarate <=> 3-Methyl-2-oxobutanoic acid + L-Glutamate (R01214, EC 2.6.1.42). Catalysed by branched-chain amino acid aminotransferase: ilvE (SALIVA_0603).
6. New starting compound: 2-Oxobutanoate => (S)-2-Aceto-2-hydroxybutanoate. Pyruvate + 2-Oxobutanoate <=> (S)-2-Aceto-2-hydroxybutanoate + CO2 (R08648, EC 2.2.1.6). Catalysed by acetolactate synthase I/II/III large subunit: alsS, ilvB; acetolactate synthase I/III small subunit: ilvH.
7. (S)-2-Aceto-2-hydroxybutanoate <=> (R)-3-Hydroxy-3-methyl-2-oxopentanoate (R05069, EC 1.1.1.86). Catalysed by ketol-acid reductoisomerase: ilvC.
8. (R)-3-Hydroxy-3-methyl-2-oxopentanoate => (R)-2,3-Dihydroxy-3-methylpentanoate. (R)-2,3-Dihydroxy-3-methylpentanoate + NADP+ <=> (R)-3-Hydroxy-3-methyl-2-oxopentanoate + NADPH + H+ (R05068, EC 1.1.1.86). Catalysed by ketol-acid reductoisomerase: ilvC.
9. (R)-2,3-Dihydroxy-3-methylpentanoate => (S)-3-Methyl-2-oxopentanoic acid. (R)-2,3-Dihydroxy-3-methylpentanoate <=> (S)-3-Methyl-2-oxopentanoic acid + H2O (R05070, EC 4.2.1.9). Catalysed by dihydroxy-acid dehydratase: ilvD, SALIVA_1942.
10. (S)-3-Methyl-2-oxopentanoic acid <=> L-Isoleucine. L-Isoleucine + 2-Oxoglutarate <=> (S)-3-Methyl-2-oxopentanoic acid + L-Glutamate (R02199, EC 2.6.1.42). Catalysed by branched-chain amino acid aminotransferase: ilvE.

## Reaction sequence 2
1. Oxaloacetate + Acetyl-CoA => Citrate. Citrate + CoA <=> Acetyl-CoA + H2O + Oxaloacetate (R00351, EC 2.3.3.1, 2.3.3.5). Catalysed by citrate synthase: citZ (SALIVA_0801).
2. Citrate => Isocitrate. Citrate <=> cis-Aconitate + H2O (R01325, EC 4.2.1.3). Catalysed by aconitate hydratase: acn (SALIVA_0800). Then: Isocitrate <=> cis-Aconitate + H2O (R01900, EC 4.2.1.3). Catalysed by aconitate hydratase: acn. Alternatively: Citrate <=> Isocitrate (R01324, EC 4.2.1.3). Catalysed by aconitate hydratase: acn.
3. Isocitrate => 2-Oxoglutarate. Isocitrate + NADP+ <=> Oxalosuccinate + NADPH + H+ (R01899, EC 1.1.1.42). Catalysed by isocitrate dehydrogenase: icd (SALIVA_0802). Then: Oxalosuccinate <=> 2-Oxoglutarate + CO2 (R00268, EC 1.1.1.42). Catalysed by isocitrate dehydrogenase: icd. Alternatively: Isocitrate + NADP+ <=> 2-Oxoglutarate + CO2 + NADPH + H+ (R00267, EC 1.1.1.42). Catalysed by isocitrate dehydrogenase: icd.

## Reaction sequence 3
1. L-Glutamate => N-Acetyl-L-glutamate. Acetyl-CoA + L-Glutamate <=> CoA + N-Acetyl-L-glutamate (R00259, EC 2.3.1.1). Catalysed by glutamate N-acetyltransferase / amino-acid N-acetyltransferase: argJ (SALIVA_0447).
2. N-Acetyl-L-glutamate => N-Acetyl-L-glutamate 5-phosphate. ATP + N-Acetyl-L-glutamate <=> ADP + N-Acetyl-L-glutamate 5-phosphate (R02649, EC 2.7.2.8). Catalysed by acetylglutamate kinase: argB (SALIVA_0449).
3. N-Acetyl-L-glutamate 5-phosphate => N-Acetyl-L-glutamate 5-semialdehyde. N-Acetyl-L-glutamate 5-semialdehyde + Orthophosphate + NADP+ <=> N-Acetyl-L-glutamate 5-phosphate + NADPH + H+ (R03443, EC 1.2.1.38). Catalysed by N-acetyl-gamma-glutamyl-phosphate reductase: argC (SALIVA_0446).
4. N-Acetyl-L-glutamate 5-semialdehyde => N-Acetylornithine. N-Acetylornithine + 2-Oxoglutarate <=> N-Acetyl-L-glutamate 5-semialdehyde + L-Glutamate (R02283, EC 2.6.1.11). Catalysed by acetylornithine/N-succinyldiaminopimelate aminotransferase: argD (SALIVA_0450).
5. N-Acetylornithine => L-Ornithine. N-Acetylornithine + L-Glutamate <=> L-Ornithine + N-Acetyl-L-glutamate (R02282, EC 2.3.1.35). Catalysed by glutamate N-acetyltransferase / amino-acid N-acetyltransferase: argJ.

## Reaction sequence 4
1. 3-Methyl-2-oxobutanoic acid + Acetyl-CoA => alpha-Isopropylmalate. alpha-Isopropylmalate + CoA <=> Acetyl-CoA + 3-Methyl-2-oxobutanoic acid + H2O (R01213, EC 2.3.3.13). Catalysed by 2-isopropylmalate synthase: leuA (SALIVA_0885).
2. alpha-Isopropylmalate => (2R,3S)-3-Isopropylmalate. alpha-Isopropylmalate <=> 2-Isopropylmaleate + H2O (R03968, EC 4.2.1.33). Catalysed by 3-isopropylmalate/(R)-2-methylmalate dehydratase large subunit: leuC (SALIVA_0888); 3-isopropylmalate/(R)-2-methylmalate dehydratase small subunit: leuD (SALIVA_0889). Then: (2R,3S)-3-Isopropylmalate <=> 2-Isopropylmaleate + H2O (R04001, EC 4.2.1.33). Catalysed by 3-isopropylmalate/(R)-2-methylmalate dehydratase large subunit: leuC; 3-isopropylmalate/(R)-2-methylmalate dehydratase small subunit: leuD.
3. (2R,3S)-3-Isopropylmalate => 4-Methyl-2-oxopentanoate. (2R,3S)-3-Isopropylmalate + NAD+ <=> (2S)-2-Isopropyl-3-oxosuccinate + NADH + H+ (R04426, EC 1.1.1.85). Catalysed by 3-isopropylmalate dehydrogenase: leuB (SALIVA_0886). Then: 4-Methyl-2-oxopentanoate + CO2 <=> (2S)-2-Isopropyl-3-oxosuccinate (R01652). Non-enzymatic.

## Reaction sequence 5 (genes listed for only part of it)
1. Pyruvate => (R)-2-Methylmalate. Reaction R07399.
2. (R)-2-Methylmalate => 2-Methylmaleate. (R)-2-Methylmalate <=> 2-Methylmaleate + H2O (R03896, EC 4.2.1.35). Catalysed by 3-isopropylmalate/(R)-2-methylmalate dehydratase large subunit: leuC; 3-isopropylmalate/(R)-2-methylmalate dehydratase small subunit: leuD.
3. 2-Methylmaleate => D-erythro-3-Methylmalate. 2-Methylmaleate + H2O <=> D-erythro-3-Methylmalate (R03898, EC 4.2.1.35). Catalysed by 3-isopropylmalate/(R)-2-methylmalate dehydratase large subunit: leuC; 3-isopropylmalate/(R)-2-methylmalate dehydratase small subunit: leuD.
4. D-erythro-3-Methylmalate => 2-Oxobutanoate. 2-Oxobutanoate + CO2 + NADH + H+ <=> D-erythro-3-Methylmalate + NAD+ (R00994, EC 1.1.1.85). Catalysed by 3-isopropylmalate dehydrogenase: leuB.

## Further reactions
L-Aspartate => 4-Phospho-L-aspartate. ATP + L-Aspartate <=> ADP + 4-Phospho-L-aspartate (R00480, EC 2.7.2.4). Catalysed by aspartate kinase: lysC (SALIVA_0359).
4-Phospho-L-aspartate => L-Aspartate 4-semialdehyde. L-Aspartate 4-semialdehyde + Orthophosphate + NADP+ <=> 4-Phospho-L-aspartate + NADPH + H+ (R02291, EC 1.2.1.11). Catalysed by aspartate-semialdehyde dehydrogenase: asd (SALIVA_1293).
2-Oxoglutarate <=> L-Glutamate. L-Alanine + 2-Oxoglutarate <=> Pyruvate + L-Glutamate (R00258, EC 2.6.1.2). Catalysed by alanine-synthesizing transaminase: aspC2 (SALIVA_1705).
2-Oxoglutarate => Succinyl-CoA. 2-Oxoglutarate + CoA + NAD+ <=> Succinyl-CoA + CO2 + NADH + H+ (R08549, EC 1.2.1.105). Catalysed by dihydrolipoyl dehydrogenase: lpdA (SALIVA_0696), adhD (SALIVA_1069).
2-Oxoadipate => Glutaryl-CoA. 2-Oxoadipate + CoA + NAD+ <=> Glutaryl-CoA + CO2 + NADH + H+ (R01933, EC 1.2.1.-). Catalysed by dihydrolipoyl dehydrogenase: lpdA, adhD.
Pyruvate => Acetyl-CoA. Pyruvate + CoA + NAD+ <=> Acetyl-CoA + CO2 + NADH + H+ (R00209, EC 1.2.1.104). Catalysed by pyruvate dehydrogenase E1 component subunit alpha: SALIVA_1066; pyruvate dehydrogenase E1 component subunit beta: SALIVA_1067; dihydrolipoyl dehydrogenase: lpdA, adhD; pyruvate dehydrogenase E2 component (dihydrolipoyllysine-residue acetyltransferase): acoC (SALIVA_0699), SALIVA_1068.
(S)-2-Acetolactate => (R)-Acetoin. (S)-2-Acetolactate <=> (R)-Acetoin + CO2 (R02948, EC 4.1.1.5). Catalysed by acetolactate decarboxylase: aldB (SALIVA_1168).
3-Methyl-2-oxobutanoic acid => 2-Methylpropanoyl-CoA. 3-Methyl-2-oxobutanoic acid + CoA + NAD+ <=> 2-Methylpropanoyl-CoA + CO2 + NADH + H+ (R01210, EC 1.2.1.25). Catalysed by dihydrolipoyl dehydrogenase: lpdA, adhD.
2-Oxobutanoate <=> (S)-2-Aminobutanoate. (S)-2-Aminobutanoate + 2-Oxoglutarate <=> 2-Oxobutanoate + L-Glutamate (R10991, EC 2.6.1.42). Catalysed by branched-chain amino acid aminotransferase: ilvE.
(S)-3-Methyl-2-oxopentanoic acid => (S)-2-Methylbutanoyl-CoA. (S)-3-Methyl-2-oxopentanoic acid + CoA + NAD+ <=> (S)-2-Methylbutanoyl-CoA + CO2 + NADH + H+ (R03171, EC 1.2.1.25). Catalysed by dihydrolipoyl dehydrogenase: lpdA, adhD.
alpha-Isopropylmalate => (2R,3S)-3-Isopropylmalate. (2R,3S)-3-Isopropylmalate <=> alpha-Isopropylmalate (R10170, EC 4.2.1.33). Catalysed by 3-isopropylmalate/(R)-2-methylmalate dehydratase large subunit: leuC; 3-isopropylmalate/(R)-2-methylmalate dehydratase small subunit: leuD.
(2R,3S)-3-Isopropylmalate => 4-Methyl-2-oxopentanoate. (2R,3S)-3-Isopropylmalate + NAD+ <=> 4-Methyl-2-oxopentanoate + CO2 + NADH + H+ (R10052, EC 1.1.1.85). Catalysed by 3-isopropylmalate dehydrogenase: leuB.
4-Methyl-2-oxopentanoate <=> L-Leucine. L-Leucine + 2-Oxoglutarate <=> 4-Methyl-2-oxopentanoate + L-Glutamate (R01090, EC 2.6.1.42). Catalysed by branched-chain amino acid aminotransferase: ilvE.
4-Methyl-2-oxopentanoate => 3-Methylbutanoyl-CoA. 4-Methyl-2-oxopentanoate + CoA + NAD+ <=> 3-Methylbutanoyl-CoA + CO2 + NADH + H+ (R01651, EC 1.2.1.25). Catalysed by dihydrolipoyl dehydrogenase: lpdA, adhD.
2-(2'-Methylthio)ethylmalic acid <=> 3-(2'-Methylthio)ethylmalic acid (R08620, EC 4.2.1.170). Catalysed by 3-isopropylmalate/(R)-2-methylmalate dehydratase large subunit: leuC.
Links 2-Oxo-5-methylthiopentanoic acid and Homomethionine. 2-Oxo-5-methylthiopentanoic acid + L-Amino acid <=> Homomethionine + 2-Oxo acid (R08622, EC 2.6.1.-). Catalysed by branched-chain amino acid aminotransferase: ilvE.
2-(3'-Methylthio)propylmalic acid <=> 3-(3'-Methylthio)propylmalic acid (R08624, EC 4.2.1.170). Catalysed by 3-isopropylmalate/(R)-2-methylmalate dehydratase large subunit: leuC.
Links 2-Oxo-6-methylthiohexanoic acid and Dihomomethionine. 2-Oxo-6-methylthiohexanoic acid + L-Amino acid <=> Dihomomethionine + 2-Oxo acid (R08626, EC 2.6.1.-). Catalysed by branched-chain amino acid aminotransferase: ilvE.
2-(4'-Methylthio)butylmalic acid <=> 3-(4'-Methylthio)butylmalic acid (R08628, EC 4.2.1.170). Catalysed by 3-isopropylmalate/(R)-2-methylmalate dehydratase large subunit: leuC.
2-(5'-Methylthio)pentylmalic acid <=> 3-(5'-Methylthio)pentylmalic acid (R08634, EC 4.2.1.170). Catalysed by 3-isopropylmalate/(R)-2-methylmalate dehydratase large subunit: leuC.
2-(6'-Methylthio)hexylmalic acid <=> 3-(6'-Methylthio)hexylmalic acid (R08641, EC 4.2.1.170). Catalysed by 3-isopropylmalate/(R)-2-methylmalate dehydratase large subunit: leuC.
2-(7'-Methylthio)heptylmalic acid <=> 3-(7'-Methylthio)heptylmalic acid (R08645, EC 4.2.1.170). Catalysed by 3-isopropylmalate/(R)-2-methylmalate dehydratase large subunit: leuC.

This pathway is 2-Oxocarboxylic acid metabolism - Streptococcus salivarius JIM8777.
KEGG pathway stj01210
Class: Pathway map

## Modules complete in this genome
Valine/isoleucine biosynthesis, pyruvate => valine / 2-oxobutanoate => isoleucine (M00019)
Ornithine biosynthesis, glutamate => ornithine (M00028)
Citrate cycle, first carbon oxidation, oxaloacetate => 2-oxoglutarate (M00010)
Leucine biosynthesis, 2-oxoisovalerate => 2-oxoisocaproate (M00432)
Pyruvate oxidation, pyruvate => acetyl-CoA (M00307)
